Pathway: Biosynthesis of secondary metabolites - Enterococcus faecalis V583 (part 1 of 2)
KEGG pathway efa01110
Organism: Enterococcus faecalis V583 (Prokaryotes > Bacteria > Bacilli > Enterococcus)
Projected from a reference pathway through KEGG orthologs, so not all of it need apply to this organism.
Class: Pathway map

Threonine biosynthesis, aspartate => homoserine => threonine (module M00018, complete in this genome)
1. L-Aspartate <=> 4-Phospho-L-aspartate. ATP + L-Aspartate <=> ADP + 4-Phospho-L-aspartate (R00480, EC 2.7.2.4). Catalysed by aspartate kinase: EF0368.
2. 4-Phospho-L-aspartate <=> L-Aspartate 4-semialdehyde. L-Aspartate 4-semialdehyde + Orthophosphate + NADP+ <=> 4-Phospho-L-aspartate + NADPH + H+ (R02291, EC 1.2.1.11). Catalysed by aspartate-semialdehyde dehydrogenase: asd (EF1183).
3. L-Aspartate 4-semialdehyde <=> L-Homoserine. L-Homoserine + NAD+ <=> L-Aspartate 4-semialdehyde + NADH + H+ (R01773, EC 1.1.1.3). Catalysed by homoserine dehydrogenase: hom (EF2422). Alternatively: L-Homoserine + NADP+ <=> L-Aspartate 4-semialdehyde + NADPH + H+ (R01775, EC 1.1.1.3). Catalysed by homoserine dehydrogenase: hom.
4. L-Homoserine <=> O-Phospho-L-homoserine. ATP + L-Homoserine <=> ADP + O-Phospho-L-homoserine (R01771, EC 2.7.1.39). Catalysed by homoserine kinase: thrB (EF2420).
5. O-Phospho-L-homoserine <=> L-Threonine. O-Phospho-L-homoserine + H2O <=> L-Threonine + Orthophosphate (R01466, EC 4.2.3.1). Catalysed by threonine synthase: thrC (EF2421).

Pantothenate biosynthesis, valine/L-aspartate => pantothenate (module M00119, complete in this genome)
1. L-Valine <=> 3-Methyl-2-oxobutanoic acid. L-Valine + 2-Oxoglutarate <=> 3-Methyl-2-oxobutanoic acid + L-Glutamate (R01214, EC 2.6.1.42). Catalysed by branched-chain amino acid aminotransferase: ilvE (EF1793).
2. 3-Methyl-2-oxobutanoic acid <=> 2-Dehydropantoate. 5,10-Methylenetetrahydrofolate + 3-Methyl-2-oxobutanoic acid + H2O <=> Tetrahydrofolate + 2-Dehydropantoate (R01226, EC 2.1.2.11). Catalysed by 3-methyl-2-oxobutanoate hydroxymethyltransferase: panB (EF1860).
3. 2-Dehydropantoate <=> (R)-Pantoate. (R)-Pantoate + NADP+ <=> 2-Dehydropantoate + NADPH + H+ (R02472, EC 1.1.1.169). Catalysed by 2-dehydropantoate 2-reductase: EF0517, EF1655, EF2445.
4. New starting compound: L-Aspartate <=> beta-Alanine. L-Aspartate <=> beta-Alanine + CO2 (R00489, EC 4.1.1.11). Catalysed by aspartate 1-decarboxylase: panD (EF1858).
5. (R)-Pantoate + beta-Alanine <=> Pantothenate. ATP + (R)-Pantoate + beta-Alanine <=> AMP + Diphosphate + Pantothenate (R02473, EC 6.3.2.1). Catalysed by pantoate--beta-alanine ligase: panC (EF1859).

dTDP-L-Rha biosynthesis, Glc-1P => dTDP-L-Rha (module M00793, complete in this genome)
1. D-Glucose 1-phosphate <=> dTDP-glucose. dTTP + D-Glucose 1-phosphate <=> Diphosphate + dTDP-glucose (R02328, EC 2.7.7.24). Catalysed by glucose-1-phosphate thymidylyltransferase: rfbA (EF2194).
2. dTDP-glucose <=> dTDP-4-oxo-6-deoxy-D-glucose. dTDP-glucose <=> dTDP-4-oxo-6-deoxy-D-glucose + H2O (R06513, EC 4.2.1.46). Catalysed by dTDP-glucose 4,6-dehydratase: rfbB (EF2192).
3. dTDP-4-oxo-6-deoxy-D-glucose <=> dTDP-4-dehydro-beta-L-rhamnose (R06514, EC 5.1.3.13). Catalysed by dTDP-4-dehydrorhamnose 3,5-epimerase: rfbC (EF2193).
4. dTDP-4-dehydro-beta-L-rhamnose <=> dTDP-L-rhamnose. dTDP-L-rhamnose + NADP+ <=> dTDP-4-dehydro-beta-L-rhamnose + NADPH + H+ (R02777, EC 1.1.1.133). Catalysed by dTDP-4-dehydrorhamnose reductase: EF2191.

C10-C20 isoprenoid biosynthesis, bacteria (module M00364, complete in this genome)
1. Dimethylallyl diphosphate + Isopentenyl diphosphate <=> Geranyl diphosphate. Dimethylallyl diphosphate + Isopentenyl diphosphate <=> Diphosphate + Geranyl diphosphate (R01658, EC 2.5.1.1). Catalysed by geranylgeranyl diphosphate synthase, type II: ispA (EF0981).
2. Geranyl diphosphate + Isopentenyl diphosphate <=> trans,trans-Farnesyl diphosphate. Geranyl diphosphate + Isopentenyl diphosphate <=> Diphosphate + trans,trans-Farnesyl diphosphate (R02003, EC 2.5.1.10). Catalysed by geranylgeranyl diphosphate synthase, type II: ispA.
3. trans,trans-Farnesyl diphosphate + Isopentenyl diphosphate <=> Geranylgeranyl diphosphate. trans,trans-Farnesyl diphosphate + Isopentenyl diphosphate <=> Diphosphate + Geranylgeranyl diphosphate (R02061, EC 2.5.1.29). Catalysed by geranylgeranyl diphosphate synthase, type II: ispA.

Cysteine biosynthesis, serine => cysteine (module M00021, complete in this genome)
1. L-Serine <=> O-Acetyl-L-serine. L-Serine + Acetyl-CoA <=> O-Acetyl-L-serine + CoA (R00586, EC 2.3.1.30). Catalysed by serine O-acetyltransferase: cysE (EF0044).
2. O-Acetyl-L-serine + Hydrogen sulfide <=> L-Cysteine. O-Acetyl-L-serine + Hydrogen sulfide <=> L-Cysteine + Acetate (R00897, EC 2.5.1.47). Catalysed by cysteine synthase: EF0289, cysK (EF1584).

Lysine biosynthesis, DAP aminotransferase pathway, aspartate => lysine (module M00527, partly present)
1. L-Aspartate <=> 4-Phospho-L-aspartate. Reaction R00480 (EF0368), as in step 1 of module M00018.
2. 4-Phospho-L-aspartate <=> L-Aspartate 4-semialdehyde. Reaction R02291 (asd), as in step 2 of module M00018.
3. L-Aspartate 4-semialdehyde <=> (2S,4S)-4-Hydroxy-2,3,4,5-tetrahydrodipicolinate. L-Aspartate 4-semialdehyde + Pyruvate <=> (2S,4S)-4-Hydroxy-2,3,4,5-tetrahydrodipicolinate + H2O (R10147, EC 4.3.3.7). Catalysed by 4-hydroxy-tetrahydrodipicolinate synthase: dapA (EF1184).
4. (2S,4S)-4-Hydroxy-2,3,4,5-tetrahydrodipicolinate <=> 2,3,4,5-Tetrahydrodipicolinate. 2,3,4,5-Tetrahydrodipicolinate + NAD+ + H2O <=> (2S,4S)-4-Hydroxy-2,3,4,5-tetrahydrodipicolinate + NADH + H+ (R04198, EC 1.17.1.8). Catalysed by 4-hydroxy-tetrahydrodipicolinate reductase: dapB (EF1557). Alternatively: 2,3,4,5-Tetrahydrodipicolinate + NADP+ + H2O <=> (2S,4S)-4-Hydroxy-2,3,4,5-tetrahydrodipicolinate + NADPH + H+ (R04199, EC 1.17.1.8). Catalysed by 4-hydroxy-tetrahydrodipicolinate reductase: dapB.
5. 2,3,4,5-Tetrahydrodipicolinate <=> LL-2,6-Diaminoheptanedioate. Reaction R07613. No gene is listed for this step.
6. LL-2,6-Diaminoheptanedioate <=> meso-2,6-Diaminoheptanedioate (R02735, EC 5.1.1.7). Catalysed by diaminopimelate epimerase: dapF (EF0464).
7. meso-2,6-Diaminoheptanedioate <=> L-Lysine. meso-2,6-Diaminoheptanedioate <=> L-Lysine + CO2 (R00451, EC 4.1.1.20). Catalysed by diaminopimelate decarboxylase: lysA (EF1504).

Menaquinone biosynthesis, chorismate (+ polyprenyl-PP) => menaquinol (module M00116, partly present)
1. Chorismate <=> Isochorismate (R01717, EC 5.4.4.2). Catalysed by menaquinone-specific isochorismate synthase: EF0447.
2. Isochorismate <=> 2-Succinyl-5-enolpyruvyl-6-hydroxy-3-cyclohexene-1-carboxylate. Isochorismate + 2-Oxoglutarate <=> 2-Succinyl-5-enolpyruvyl-6-hydroxy-3-cyclohexene-1-carboxylate + CO2 (R08165, EC 2.2.1.9). Catalysed by 2-succinyl-5-enolpyruvyl-6-hydroxy-3-cyclohexene-1-carboxylate synthase: menD (EF0448).
3. 2-Succinyl-5-enolpyruvyl-6-hydroxy-3-cyclohexene-1-carboxylate <=> (1R,6R)-6-Hydroxy-2-succinylcyclohexa-2,4-diene-1-carboxylate. 2-Succinyl-5-enolpyruvyl-6-hydroxy-3-cyclohexene-1-carboxylate <=> (1R,6R)-6-Hydroxy-2-succinylcyclohexa-2,4-diene-1-carboxylate + Pyruvate (R08166, EC 4.2.99.20). Catalysed by 2-succinyl-6-hydroxy-2,4-cyclohexadiene-1-carboxylate synthase: EF0449.
4. (1R,6R)-6-Hydroxy-2-succinylcyclohexa-2,4-diene-1-carboxylate <=> 2-Succinylbenzoate. 2-Succinylbenzoate + H2O <=> (1R,6R)-6-Hydroxy-2-succinylcyclohexa-2,4-diene-1-carboxylate (R04031, EC 4.2.1.113). Catalysed by o-succinylbenzoate synthase: EF0450.
5. 2-Succinylbenzoate <=> 2-Succinylbenzoyl-CoA. ATP + 2-Succinylbenzoate + CoA <=> AMP + Diphosphate + 2-Succinylbenzoyl-CoA (R04030, EC 6.2.1.26). Catalysed by o-succinylbenzoate---CoA ligase: EF0446.
6. 2-Succinylbenzoyl-CoA <=> 1,4-Dihydroxy-2-naphthoyl-CoA. 2-Succinylbenzoyl-CoA <=> 1,4-Dihydroxy-2-naphthoyl-CoA + H2O (R07263, EC 4.1.3.36). Catalysed by naphthoate synthase: menB (EF0445).
7. 1,4-Dihydroxy-2-naphthoyl-CoA <=> 1,4-Dihydroxy-2-naphthoate. Reaction R07262. No gene is listed for this step.
8. 1,4-Dihydroxy-2-naphthoate + all-trans-Polyprenyl diphosphate <=> Demethylmenaquinol. all-trans-Polyprenyl diphosphate + 1,4-Dihydroxy-2-naphthoate <=> Demethylmenaquinol + Diphosphate + CO2 (R10757, EC 2.5.1.74). Catalysed by 1,4-dihydroxy-2-naphthoate polyprenyltransferase: EF2056.
9. Demethylmenaquinol <=> Menaquinol. Reaction R09736. No gene is listed for this step.

Shikimate pathway, phosphoenolpyruvate + erythrose-4P => chorismate (module M00022, partly present)
1. Phosphoenolpyruvate + D-Erythrose 4-phosphate <=> 2-Dehydro-3-deoxy-D-arabino-heptonate 7-phosphate. Phosphoenolpyruvate + D-Erythrose 4-phosphate + H2O <=> 2-Dehydro-3-deoxy-D-arabino-heptonate 7-phosphate + Orthophosphate (R01826, EC 2.5.1.54). Catalysed by 3-deoxy-7-phosphoheptulonate synthase: EF1562.
2. 2-Dehydro-3-deoxy-D-arabino-heptonate 7-phosphate <=> 3-Dehydroquinate. 2-Dehydro-3-deoxy-D-arabino-heptonate 7-phosphate <=> 3-Dehydroquinate + Orthophosphate (R03083, EC 4.2.3.4). Catalysed by 3-dehydroquinate synthase: aroB (EF1563).
3. 3-Dehydroquinate <=> 3-Dehydroshikimate. 3-Dehydroquinate <=> 3-Dehydroshikimate + H2O (R03084, EC 4.2.1.10). Catalysed by 3-dehydroquinate dehydratase I: aroD (EF1731).
4. 3-Dehydroshikimate <=> Shikimate. Reaction R02413. No gene is listed for this step.
5. Shikimate <=> Shikimate 3-phosphate. ATP + Shikimate <=> ADP + Shikimate 3-phosphate (R02412, EC 2.7.1.71). Catalysed by shikimate kinase: aroK (EF1567).
6. Shikimate 3-phosphate <=> 5-O-(1-Carboxyvinyl)-3-phosphoshikimate. Phosphoenolpyruvate + Shikimate 3-phosphate <=> Orthophosphate + 5-O-(1-Carboxyvinyl)-3-phosphoshikimate (R03460, EC 2.5.1.19). Catalysed by 3-phosphoshikimate 1-carboxyvinyltransferase: aroA (EF1566).
7. 5-O-(1-Carboxyvinyl)-3-phosphoshikimate <=> Chorismate. 5-O-(1-Carboxyvinyl)-3-phosphoshikimate <=> Chorismate + Orthophosphate (R01714, EC 4.2.3.5). Catalysed by chorismate synthase: aroC (EF1564).

C5 isoprenoid biosynthesis, mevalonate pathway (module M00095, partly present)
1. Acetyl-CoA <=> Acetoacetyl-CoA. Reaction R00238. No gene is listed for this step.
2. Acetoacetyl-CoA + Acetyl-CoA <=> (S)-3-Hydroxy-3-methylglutaryl-CoA. (S)-3-Hydroxy-3-methylglutaryl-CoA + CoA <=> Acetyl-CoA + H2O + Acetoacetyl-CoA (R01978, EC 2.3.3.10). Catalysed by hydroxymethylglutaryl-CoA synthase: EF1363.
3. (S)-3-Hydroxy-3-methylglutaryl-CoA <=> (R)-Mevalonate. Reaction R02082. No gene is listed for this step.
4. (R)-Mevalonate <=> (R)-5-Phosphomevalonate. ATP + (R)-Mevalonate <=> ADP + (R)-5-Phosphomevalonate (R02245, EC 2.7.1.36). Catalysed by mevalonate kinase: mvk (EF0904).
5. (R)-5-Phosphomevalonate <=> (R)-5-Diphosphomevalonate. ATP + (R)-5-Phosphomevalonate <=> ADP + (R)-5-Diphosphomevalonate (R03245, EC 2.7.4.2). Catalysed by phosphomevalonate kinase: EF0902.
6. (R)-5-Diphosphomevalonate <=> Isopentenyl diphosphate. ATP + (R)-5-Diphosphomevalonate <=> ADP + Orthophosphate + Isopentenyl diphosphate + CO2 (R01121, EC 4.1.1.33). Catalysed by diphosphomevalonate decarboxylase: mvaD (EF0903).
7. Isopentenyl diphosphate <=> Dimethylallyl diphosphate (R01123, EC 5.3.3.2). Catalysed by isopentenyl-diphosphate Delta-isomerase: EF0901.

C5 isoprenoid biosynthesis, non-mevalonate pathway (module M00096, partly present)
1. D-Glyceraldehyde 3-phosphate + Pyruvate <=> 1-Deoxy-D-xylulose 5-phosphate. Reaction R05636. No gene is listed for this step.
2. 1-Deoxy-D-xylulose 5-phosphate <=> 2-C-Methyl-D-erythritol 4-phosphate. Reaction R05688. No gene is listed for this step.
3. 2-C-Methyl-D-erythritol 4-phosphate <=> 4-(Cytidine 5'-diphospho)-2-C-methyl-D-erythritol. 2-C-Methyl-D-erythritol 4-phosphate + CTP <=> 4-(Cytidine 5'-diphospho)-2-C-methyl-D-erythritol + Diphosphate (R05633, EC 2.7.7.60). Catalysed by 2-C-methyl-D-erythritol 4-phosphate cytidylyltransferase: ispD (EF2172).
4. 4-(Cytidine 5'-diphospho)-2-C-methyl-D-erythritol <=> 2-Phospho-4-(cytidine 5'-diphospho)-2-C-methyl-D-erythritol. 4-(Cytidine 5'-diphospho)-2-C-methyl-D-erythritol + ATP <=> 2-Phospho-4-(cytidine 5'-diphospho)-2-C-methyl-D-erythritol + ADP (R05634, EC 2.7.1.148). Catalysed by 4-diphosphocytidyl-2-C-methyl-D-erythritol kinase: ispE (EF0051).
5. 2-Phospho-4-(cytidine 5'-diphospho)-2-C-methyl-D-erythritol <=> 2-C-Methyl-D-erythritol 2,4-cyclodiphosphate. 2-Phospho-4-(cytidine 5'-diphospho)-2-C-methyl-D-erythritol <=> 2-C-Methyl-D-erythritol 2,4-cyclodiphosphate + CMP (R05637, EC 4.6.1.12). Catalysed by 2-C-methyl-D-erythritol 2,4-cyclodiphosphate synthase: ispF (EF0042).
6. 2-C-Methyl-D-erythritol 2,4-cyclodiphosphate <=> 1-Hydroxy-2-methyl-2-butenyl 4-diphosphate. Reaction R08689 or R10859. No gene is listed for this step.
7. 1-Hydroxy-2-methyl-2-butenyl 4-diphosphate <=> Isopentenyl diphosphate. Reaction R05884. No gene is listed for this step.
8. Isopentenyl diphosphate <=> Dimethylallyl diphosphate. Reaction R01123 (EF0901), as in step 7 of module M00095.

Ornithine-ammonia cycle (module M00978, partly present)
1. Ammonia <=> L-Glutamine. ATP + L-Glutamate + Ammonia <=> ADP + Orthophosphate + L-Glutamine (R00253, EC 6.3.1.2). Catalysed by glutamine synthetase: glnA (EF2159).
2. L-Glutamine <=> Carbamoyl phosphate. 2 ATP + L-Glutamine + HCO3- + H2O <=> 2 ADP + Orthophosphate + L-Glutamate + Carbamoyl phosphate (R00575, EC 6.3.5.5). Catalysed by carbamoyl-phosphate synthase large subunit: pyraB (EF1716); carbamoyl-phosphate synthase small subunit: pyraA (EF1717).
3. Carbamoyl phosphate <=> L-Citrulline. Carbamoyl phosphate + L-Ornithine <=> Orthophosphate + L-Citrulline (R01398, EC 2.1.3.3). Catalysed by ornithine carbamoyltransferase: argF-1 (EF0105).
4. L-Citrulline <=> N-(L-Arginino)succinate. Reaction R01954. No gene is listed for this step.
5. N-(L-Arginino)succinate <=> L-Arginine. Reaction R01086. No gene is listed for this step.
6. L-Arginine <=> CO2 + Ammonia. Reaction R13308. No gene is listed for this step.

Further reactions
(S)-3-Hydroxy-3-methylglutaryl-CoA <=> (R)-Mevalonate. (R)-Mevalonate + CoA + 2 NAD+ <=> (S)-3-Hydroxy-3-methylglutaryl-CoA + 2 NADH + 2 H+ (R02081, EC 1.1.1.88). Catalysed by hydroxymethylglutaryl-CoA reductase: EF1364.
Pyruvate <=> (S)-2-Acetolactate. (S)-2-Acetolactate + CO2 <=> 2 Pyruvate (R00226, EC 2.2.1.6). Catalysed by acetolactate synthase I/II/III large subunit: EF1213.
2-Oxobutanoate <=> (S)-2-Aceto-2-hydroxybutanoate. Pyruvate + 2-Oxobutanoate <=> (S)-2-Aceto-2-hydroxybutanoate + CO2 (R08648, EC 2.2.1.6). Catalysed by acetolactate synthase I/II/III large subunit: EF1213.
(S)-3-Methyl-2-oxopentanoic acid <=> L-Isoleucine. L-Isoleucine + 2-Oxoglutarate <=> (S)-3-Methyl-2-oxopentanoic acid + L-Glutamate (R02199, EC 2.6.1.42). Catalysed by branched-chain amino acid aminotransferase: ilvE.
Coproporphyrinogen III <=> Protoporphyrinogen IX. Coproporphyrinogen III + 2 S-Adenosyl-L-methionine <=> Protoporphyrinogen IX + 2 CO2 + 2 L-Methionine + 2 5'-Deoxyadenosine (R06895, EC 1.3.98.3). Catalysed by oxygen-independent coproporphyrinogen III oxidase: EF1305.
Protoporphyrin <=> Heme. Protoporphyrin + Fe2+ <=> Heme + 2 H+ (R00310, EC 4.98.1.1). Catalysed by protoporphyrin/coproporphyrin ferrochelatase: hemH (EF1989).
2-Phosphoglycolate <=> Glycolate. 2-Phosphoglycolate + H2O <=> Glycolate + Orthophosphate (R01334, EC 3.1.3.18). Catalysed by phosphoglycolate phosphatase: EF2481, EF2916.
Hydrogen peroxide <=> Oxygen. 2 Hydrogen peroxide <=> Oxygen + 2 H2O (R00009, EC 1.11.1.6). Catalysed by catalase: katA (EF1597).
Glycine <=> L-Serine. 5,10-Methylenetetrahydrofolate + Glycine + H2O <=> Tetrahydrofolate + L-Serine (R00945, EC 2.1.2.1). Catalysed by glycine hydroxymethyltransferase: glyA (EF2550).
Glycine <=> Ammonia. Glycine + Tetrahydrofolate + NAD+ <=> 5,10-Methylenetetrahydrofolate + Ammonia + CO2 + NADH + H+ (R01221, EC 1.4.1.27). Catalysed by dihydrolipoyl dehydrogenase: lpdA (EF1356), bkdD (EF1661); glycine cleavage system H protein: EF2500.
5-Amino-6-(5'-phospho-D-ribitylamino)uracil <=> 5-Amino-6-(1-D-ribitylamino)uracil. 5-Amino-6-(5'-phospho-D-ribitylamino)uracil + H2O <=> 5-Amino-6-(1-D-ribitylamino)uracil + Orthophosphate (R07280, EC 3.1.3.104). Catalysed by 5-amino-6-(5-phospho-D-ribitylamino)uracil phosphatase: EF1039.
Riboflavin <=> FMN. ATP + Riboflavin <=> ADP + FMN (R00549, EC 2.7.1.26). Catalysed by riboflavin kinase / FMN adenylyltransferase: ribF (EF1295).
FMN <=> FAD. ATP + FMN <=> Diphosphate + FAD (R00161, EC 2.7.7.2). Catalysed by riboflavin kinase / FMN adenylyltransferase: ribF.
D-Fructose 6-phosphate <=> D-Mannose 6-phosphate. D-Mannose 6-phosphate <=> D-Fructose 6-phosphate (R00772, EC 5.3.1.8). Catalysed by mannose-6-phosphate isomerase: manA (EF2589).
Anthraniloyl-CoA <=> 2-Methylquinolin-4-ol. Anthraniloyl-CoA + 2 Malonyl-CoA <=> 2-Methylquinolin-4-ol + 3 CO2 + 3 CoA (R12049, EC 2.3.1.-). Catalysed by acyl carrier protein: EF2884, acpP (EF3111).
L-Methionine <=> S-Adenosyl-L-methionine. Orthophosphate + Diphosphate + S-Adenosyl-L-methionine <=> ATP + L-Methionine + H2O (R00177, EC 2.5.1.6). Catalysed by S-adenosylmethionine synthetase: metK (EF0784).
Prephenate <=> Phenylpyruvate. Prephenate <=> Phenylpyruvate + H2O + CO2 (R01373, EC 4.2.1.51). Catalysed by prephenate dehydratase: EF1568.
L-Arogenate <=> L-Phenylalanine. L-Arogenate <=> L-Phenylalanine + H2O + CO2 (R00691, EC 4.2.1.51). Catalysed by prephenate dehydratase: EF1568.
trans,trans-Farnesyl diphosphate <=> di-trans,poly-cis-Undecaprenyl diphosphate. trans,trans-Farnesyl diphosphate + 8 Isopentenyl diphosphate <=> di-trans,poly-cis-Undecaprenyl diphosphate + 8 Diphosphate (R06447, EC 2.5.1.31). Catalysed by undecaprenyl diphosphate synthase: uppS (EF2495).
Acyl-carrier protein + Malonyl-CoA <=> Malonyl-[acyl-carrier protein]. Malonyl-CoA + Acyl-carrier protein <=> CoA + Malonyl-[acyl-carrier protein] (R01626, EC 2.3.1.39). Catalysed by [acyl-carrier-protein] S-malonyltransferase: fabD (EF2882).
Acetyl-CoA <=> Malonyl-CoA. ATP + Acetyl-CoA + HCO3- <=> ADP + Orthophosphate + Malonyl-CoA (R00742, EC 6.4.1.2). Catalysed by acetyl-CoA carboxylase, biotin carboxylase subunit: accC (EF2877); acetyl-CoA carboxylase carboxyl transferase subunit alpha: accA (EF2875); acetyl-CoA carboxylase carboxyl transferase subunit beta: accD (EF2876); acetyl-CoA carboxylase biotin carboxyl carrier protein: accB (EF2879).
Acetaldehyde <=> Acetate. Acetaldehyde + NAD+ + H2O <=> Acetate + NADH + H+ (R00710, EC 1.2.1.3). Catalysed by aldehyde dehydrogenase (NAD+): EF0253.
cis-beta-D-Glucosyl-2-hydroxycinnamate <=> cis-2-Hydroxycinnamate. cis-beta-D-Glucosyl-2-hydroxycinnamate + H2O <=> cis-2-Hydroxycinnamate + D-Glucose (R04998, EC 3.2.1.21). Catalysed by beta-glucosidase: EF1238.
Malonyl-CoA <=> Dodecanoyl-[acyl-carrier protein]. Malonyl-CoA + Acetyl-CoA <=> Dodecanoyl-[acyl-carrier protein] (R11671). Catalysed by 3-oxoacyl-[acyl-carrier protein] reductase: EF1773, fabG (EF2881); enoyl-[acyl-carrier protein] reductase I: fabI (EF0282); [acyl-carrier-protein] S-malonyltransferase: fabD.
Phosphoenolpyruvate + Glycerone <=> Pyruvate + Glycerone phosphate (R01012, EC 2.7.1.121). Catalysed by phosphoenolpyruvate---glycerone phosphotransferase subunit DhaK: EF1360.
Pyruvate <=> Phosphoenolpyruvate. ATP + Pyruvate <=> ADP + Phosphoenolpyruvate (R00200, EC 2.7.1.40). Catalysed by pyruvate kinase: pyk (EF1046).
Pyruvate <=> Acetyl-CoA. Pyruvate + CoA + NAD+ <=> Acetyl-CoA + CO2 + NADH + H+ (R00209, EC 1.2.1.104). Catalysed by pyruvate dehydrogenase E1 component subunit alpha: pdhA (EF1353); pyruvate dehydrogenase E1 component subunit beta: pdhB (EF1354); dihydrolipoyl dehydrogenase: lpdA, bkdD; pyruvate dehydrogenase E2 component (dihydrolipoyllysine-residue acetyltransferase): aceF (EF1355).
Pyruvate <=> Acetyl-CoA. 2 Reduced ferredoxin + Acetyl-CoA + CO2 + 2 H+ <=> 2 Oxidized ferredoxin + Pyruvate + CoA (R01196, EC 1.2.7.1). Catalysed by pyruvate-ferredoxin/flavodoxin oxidoreductase: EF2158, EF2559.
Dimethylallyl diphosphate <=> tRNA containing 6-isopentenyladenosine. Dimethylallyl diphosphate + tRNA adenine <=> Diphosphate + tRNA containing 6-isopentenyladenosine (R01122, EC 2.5.1.75). Catalysed by tRNA dimethylallyltransferase: miaA (EF2162).
(S)-2-Acetolactate <=> (R)-Acetoin. (S)-2-Acetolactate <=> (R)-Acetoin + CO2 (R02948, EC 4.1.1.5). Catalysed by acetolactate decarboxylase: budA (EF1214).
L-Valine <=> 3-Methyl-2-oxobutanoic acid. L-Valine + Pyruvate <=> 3-Methyl-2-oxobutanoic acid + L-Alanine (R01215, EC 2.6.1.66). Catalysed by alanine-synthesizing transaminase: EF1314.
